One subsystem of SRR9274813.asm1 (Gibbons-Lab/2021_microbiome_course_data), a genome-scale metabolic model of an organism or community that the file does not name: 26 reactions and 10 genes.
The model file names no subsystems; reactions are grouped by the subsystem or pathway that their identifiers have in BiGG, VMH, KEGG or MetaCyc, so a group may be only a fragment of its pathway.

- D-Alanyl-D-alanine + H2O → 2 D-Alanine in the cytosol. D-alanine-D-alanine dipeptidase (EC 3.4.13.22), encoded by k141_41_198. Rhea 20661, 20662; KEGG R07651; MetaNetX MNXR95675.
- L-alanine-L-glutamate + H2O → L-Alanine + L-Glutamate in the cytosol. L-alanyl-gamma-L-glutamate peptidase (EC 3.4.13.18), no gene assigned. Rhea 29335, 29336; MetaNetX MNXR101011.
- H2O + Two disacharide linked murein units, tripeptide crosslinked tetrapeptide (A2pm->D-ala) (middle of chain) → Two linked disacharide tetrapeptide and tripeptide murein units (uncrosslinked, middle of chain) in the periplasm. Murein D,D-endopeptidase (murein3px4p) (periplasm), no gene assigned. MetaNetX MNXR101435.
- Two linked disacharide tetrapeptide and tripeptide murein units (uncrosslinked, middle of chain) → N-Acetyl-D-glucosamine(anhydrous)N-Acetylmuramyl-tripeptide + N-Acetyl-D-glucosamine(anhydrous)N-Acetylmuramyl-tetrapeptide in the periplasm. Murein lytic transglycosylase (murein4p3p) (periplasm), encoded by k141_43_24. MetaNetX MNXR143246.
- N-Acetyl-D-glucosamine(anhydrous)N-Acetylmuramyl-tripeptide + H2O → L-alanine-D-glutamate-meso-2,6-diaminoheptanedioate + N-Acetyl-D-glucosamine(anhydrous)N-Acetylmuramic acid in the periplasm. N-Acetyl-D-glucosamine(anhydrous)N-Acetylmuramyl-tripeptide amidase (periplasm), no gene assigned. MetaNetX MNXR95543.
- L-alanine-D-glutamate-meso-2,6-diaminoheptanedioate [periplasm] + ATP [cytosol] + H2O [cytosol] → L-alanine-D-glutamate-meso-2,6-diaminoheptanedioate [cytosol] + ADP [cytosol] + H+ [cytosol] + Phosphate [cytosol]. Tripeptide (LalaDgluMdap) transport via ABC system (periplasm), encoded by k141_39_119 or (k141_39_119 and k141_39_150 and k141_49_143) or (k141_39_119 and k141_49_143 and k141_49_145) or (k141_39_150 and k141_39_152 and k141_49_143) or (k141_49_142 and k141_49_143 and k141_49_145). MetaNetX MNXR94970.
- L-alanine-D-glutamate-meso-2,6-diaminoheptanedioate + ATP + UDP-N-acetylmuramate → ADP + H+ + Phosphate + UDP-N-acetylmuramoyl-L-alanyl-D-gamma-glutamyl-meso-2,6-diaminopimelate in the cytosol. UDP-N-acetylmuramate:L-alanyl-gamma-D-glutamyl-meso-diaminopimelate ligase, encoded by k141_39_111. MetaNetX MNXR143440.
- N-Acetyl-D-glucosamine(anhydrous)N-Acetylmuramyl-tripeptide [periplasm] + H+ [periplasm] → N-Acetyl-D-glucosamine(anhydrous)N-Acetylmuramyl-tripeptide [cytosol] + H+ [cytosol]. GlcNAc-anhMurNAc tripeptide transport in via proton symport (periplasm), no gene assigned. MetaNetX MNXR95545.
- N-Acetyl-D-glucosamine(anhydrous)N-Acetylmuramyl-tripeptide + H2O → L-alanine-D-glutamate-meso-2,6-diaminoheptanedioate + N-Acetyl-D-glucosamine(anhydrous)N-Acetylmuramic acid in the cytosol. N-Acetyl-D-glucosamine(anhydrous)N-Acetylmuramyl-tripeptide amidase, no gene assigned. MetaNetX MNXR95543.
- N-Acetyl-D-glucosamine(anhydrous)N-Acetylmuramic acid + H2O → N-Acetyl-D-glucosamine + 1,6-anhydrous-N-Acetylmuramate in the cytosol. N-Acetyl-D-glucosamine(anhydrous)N-Acetylmuramyl beta -1,4-N-acetylglucosaminidase, encoded by k141_6_19. MetaNetX MNXR95550.
- N-Acetyl-D-glucosamine + ATP → N-Acetyl-D-glucosamine 6-phosphate + ADP + H+ in the cytosol. N-acetylglucosamine kinase (EC 2.7.1.59), no gene assigned. Rhea 17417, 17418; KEGG R01201; MetaNetX MNXR95249.
- 1,6-anhydrous-N-Acetylmuramate + ATP + H2O → N-acetylmuramate 6-phosphate + ADP + H+ in the cytosol. 1,6-anhydrous-N-Acetylmuramate kinase, no gene assigned. MetaNetX MNXR95840.
- N-Acetyl-D-glucosamine(anhydrous)N-Acetylmuramyl-tripeptide + H2O → N-Acetyl-D-glucosamine + 1,6-anhydrous-N-Acetylmuramyl-tripeptide in the cytosol. N-Acetyl-D-glucosamine(anhydrous)N-Acetylmuramyl-tripeptide beta -1,4-N-acetylglucosaminidase, encoded by k141_6_19. MetaNetX MNXR95544.
- 1,6-anhydrous-N-Acetylmuramyl-tripeptide + H2O → L-alanine-D-glutamate-meso-2,6-diaminoheptanedioate + 1,6-anhydrous-N-Acetylmuramate in the cytosol. Anhydrous-N-Acetylmuramyl-tripeptide amidase, no gene assigned. MetaNetX MNXR95792.
- N-Acetyl-D-glucosamine(anhydrous)N-Acetylmuramyl-tetrapeptide + H2O → L-alanine-D-glutamate-meso-2,6-diaminoheptanedioate-D-alanine + N-Acetyl-D-glucosamine(anhydrous)N-Acetylmuramic acid in the periplasm. N-Acetyl-D-glucosamine(anhydrous)N-Acetylmuramyl-tetrapeptide amidase (periplasm), no gene assigned. MetaNetX MNXR95546.
- L-alanine-D-glutamate-meso-2,6-diaminoheptanedioate-D-alanine [periplasm] + ATP [cytosol] + H2O [cytosol] → L-alanine-D-glutamate-meso-2,6-diaminoheptanedioate-D-alanine [cytosol] + ADP [cytosol] + H+ [cytosol] + Phosphate [cytosol]. Tetrapeptide (LalaDgluMdapDala) transport via ABC system (periplasm), encoded by k141_39_119 or (k141_39_119 and k141_39_150 and k141_49_143) or (k141_39_119 and k141_49_143 and k141_49_145) or (k141_39_150 and k141_39_152 and k141_49_143) or (k141_49_142 and k141_49_143 and k141_49_145). MetaNetX MNXR95050.
- L-alanine-D-glutamate-meso-2,6-diaminoheptanedioate-D-alanine + ATP + UDP-N-acetylmuramate → ADP + H+ + Phosphate + UDP-N-acetylmuramoyl-L-alanyl-D-gamma-glutamyl-meso-2,6-diaminopimelate-D-alanine in the cytosol. UDP-N-acetylmuramate:L-alanyl-gamma-D-glutamyl-meso-diaminopimelate-D-alanine ligase, encoded by k141_39_111. MetaNetX MNXR143441.
- H2O + UDP-N-acetylmuramoyl-L-alanyl-D-gamma-glutamyl-meso-2,6-diaminopimelate-D-alanine → D-Alanine + UDP-N-acetylmuramoyl-L-alanyl-D-gamma-glutamyl-meso-2,6-diaminopimelate in the cytosol. UDP-N-acetylmuramoyl-L-alanyl-D-gamma-glutamyl-meso-2,6-diaminopimelate-D-alanine L,D-carboxypeptidase, no gene assigned. MetaNetX MNXR105116.
- N-Acetyl-D-glucosamine(anhydrous)N-Acetylmuramyl-tetrapeptide [periplasm] + H+ [periplasm] → N-Acetyl-D-glucosamine(anhydrous)N-Acetylmuramyl-tetrapeptide [cytosol] + H+ [cytosol]. GlcNAc-anhMurNAc tetrapeptide transport in via proton symport (periplasm), no gene assigned. MetaNetX MNXR95549.
- N-Acetyl-D-glucosamine(anhydrous)N-Acetylmuramyl-tetrapeptide + H2O → N-Acetyl-D-glucosamine + 1,6-anhydrous-N-Acetylmuramyl-tetrapeptide in the cytosol. N-Acetyl-D-glucosamine(anhydrous)N-Acetylmuramyl-tetrapeptide beta -1,4-N-acetylglucosaminidase, encoded by k141_6_19. MetaNetX MNXR95548.
- 1,6-anhydrous-N-Acetylmuramyl-tetrapeptide + H2O → L-alanine-D-glutamate-meso-2,6-diaminoheptanedioate-D-alanine + 1,6-anhydrous-N-Acetylmuramate in the cytosol. Anhydrous-N-Acetylmuramyl-tetrapeptide amidase, no gene assigned. MetaNetX MNXR95793.
- H2O + Two disacharide linked murein units, pentapeptide crosslinked tetrapeptide (A2pm->D-ala) (middle of chain) → Two linked disacharide pentapeptide and tetrapeptide murein units (uncrosslinked, middle of chain) in the periplasm. Murein D,D-endopeptidase (murein5px4p) (periplasm), no gene assigned. MetaNetX MNXR101436.
- H2O + Two disacharide linked murein units, tripeptide crosslinked tripeptide (A2pm->A2pm) (middle of chain) → Two linked disacharide tripeptide murein units (uncrosslinked, middle of chain) in the periplasm. Murein L,D-endopeptidase (murein3px3p) (periplasm), no gene assigned. MetaNetX MNXR143242.
- Two linked disacharide tripeptide murein units (uncrosslinked, middle of chain) → 2 N-Acetyl-D-glucosamine(anhydrous)N-Acetylmuramyl-tripeptide in the periplasm. Murein lytic transglycosylase (murein3p3p) (periplasm), encoded by k141_43_24. MetaNetX MNXR143247.
- H2O + Two disacharide linked murein units, pentapeptide corsslinked tripeptide (A2pm->A2pm) (middle of chain) → Two linked disacharide pentapeptide and tripeptide murein units (uncrosslinked, middle of chain) in the periplasm. Murein L,D-endopeptidase (murein5px3p) (periplasm), no gene assigned. MetaNetX MNXR143243.
- Two linked disacharide tetrapeptide murein units (uncrosslinked, middle of chain) → 2 N-Acetyl-D-glucosamine(anhydrous)N-Acetylmuramyl-tetrapeptide in the periplasm. Murein lytic transglycosylase (murein4p4p) (periplasm), encoded by k141_43_24. MetaNetX MNXR143245.

Subsystem: Murein Recycling